One subsystem of GCA_900106755.1 (dienerlab/2026_strain_course), a genome-scale metabolic model of an organism or community that the file does not name: 8 reactions and 1 gene.

1. ATP:NAD+ 2'-phosphotransferase, EC 2.7.1.23
   ATP + NAD => H+ + ADP + NADP  (cytosol)
   Genes: FNNN01000001_1_271

2. NADPH:NAD+ oxidoreductase (B-specific), EC 7.1.1.1
   NAD + NADPH <=> NADH + NADP  (cytosol)

3. NAD(P) transhydrogenase (periplasm), EC 7.1.1.1
   NADH [cytosol] + NADP [cytosol] + 2 H+ [extracellular space] => 2 H+ [cytosol] + NAD [cytosol] + NADPH [cytosol]

4. NAD kinase (GTP), EC 2.7.1.23
   NAD + GTP => H+ + NADP + GDP  (cytosol)
   Genes: FNNN01000001_1_271

5. NAD kinase (dATP), EC 2.7.1.23
   NAD + dATP => H+ + NADP + dADP  (cytosol)
   Genes: FNNN01000001_1_271

6. NAD kinase (dGTP), EC 2.7.1.23
   NAD + dGTP => H+ + NADP + dGDP  (cytosol)
   Genes: FNNN01000001_1_271

7. NAD kinase (dCTP), EC 2.7.1.23
   NAD + dCTP => H+ + NADP + dCDP  (cytosol)
   Genes: FNNN01000001_1_271

8. NAD kinase (dTTP), EC 2.7.1.23
   NAD + TTP => H+ + NADP + dTDP  (cytosol)
   Genes: FNNN01000001_1_271

Subsystem: NAD phosphorylation and transhydrogenation